Transport in an organism or community that the file does not name
Subsystem of SRR9274967.asm1 (Gibbons-Lab/2021_microbiome_course_data), a genome-scale metabolic model of an organism or community that the file does not name. It holds 166 reactions and 107 genes.
The model file names no subsystems; reactions are grouped by the subsystem or pathway that their identifiers have in BiGG, VMH, KEGG or MetaCyc, so a group may be only a fragment of its pathway.

1. 2 Phosphoglycolate transport inout via proton symport (2PGLYCt6)
   2-Phosphoglycolate [extracellular space] + H+ [extracellular space] ⇌ 2-Phosphoglycolate [cytosol] + H+ [cytosol]

2. 3 methylbutanoic acid transport H symport (3MBAt6)
   3 methylbutanoic acid [cytosol] + H+ [cytosol] ⇌ 3 methylbutanoic acid [extracellular space] + H+ [extracellular space]

3. MNXR68734 (4HBAt)
   4-Hydroxy-benzyl alcohol [extracellular space] ⇌ 4-Hydroxy-benzyl alcohol [cytosol]

4. Trans-4-Hydroxy-L-proline transport (transport mechanism unknown - evidence from biolog data) (4HPRO_LT_Et)
   Trans 4 Hydroxy L proline [extracellular space] ⇌ Trans 4 Hydroxy L proline [cytosol]

5. Acetoacetate transport (transport mechanism unknown - evidence from biolog data) (ACAC_Et)
   Acetoacetate [extracellular space] ⇌ Acetoacetate [cytosol]

6. N-Acetyl-D-glucosamine transport via PEP:Pyr PTS (ACGApts)
   N-Acetyl-D-glucosamine [extracellular space] + Phosphoenolpyruvate [cytosol] → N-Acetyl-D-glucosamine 6-phosphate [cytosol] + Pyruvate [cytosol]
   Genes: k141_13_16 or k141_3_11 or (k141_13_16 and k141_3_11)

7. Galactose transport via PTS (GALpts)
   D-Galactose [extracellular space] + Phosphoenolpyruvate [cytosol] ⇌ D-Galactose 6-phosphate [cytosol] + Pyruvate [cytosol]
   Genes: k141_3_11

8. L-alanine transport via ABC system (ALAabc)
   L-Alanine [extracellular space] + ATP [cytosol] + H2O [cytosol] → ADP [cytosol] + L-Alanine [cytosol] + H+ [cytosol] + Phosphate [cytosol]
   Genes: k141_16_53 or k141_22_16 or k141_30_4 or k141_57_19 or (k141_20_69 and k141_20_70)

9. ARBT6Pt
   Arbutin 6-phosphate [extracellular space] ⇌ Arbutin 6-phosphate [cytosol]

10. Arbutin transport via PEPPyr PTS (ARBTpts)
   Arbutin [extracellular space] + Phosphoenolpyruvate [cytosol] → Arbutin 6-phosphate [cytosol] + Pyruvate [cytosol]
   Genes: k141_3_11 or (k141_13_16 and k141_3_11)

11. L-arabinose transport via ABC system (ARBabc), EC 3.6.3.17
   L-Arabinose [extracellular space] + ATP [cytosol] + H2O [cytosol] → ADP [cytosol] + L-Arabinose [cytosol] + H+ [cytosol] + Phosphate [cytosol]
   Genes: k141_3_238 or (k141_34_120 and k141_37_207 and k141_57_51)

12. L-arabinose transport via proton symport (ARBt2r)
   L-Arabinose [extracellular space] + H+ [extracellular space] → L-Arabinose [cytosol] + H+ [cytosol]
   Genes: k141_13_17 or k141_57_51

13. L-ascorbate transport via PEP:Pyr PTS (ASCBpts)
   L-Ascorbate [extracellular space] + Phosphoenolpyruvate [cytosol] → L-ascorbate-6-phosphate [cytosol] + Pyruvate [cytosol]
   Genes: k141_3_11

14. L asparagine reversible transport via proton symport (ASNt2r)
   L-Asparagine [extracellular space] + H+ [extracellular space] → L-Asparagine [cytosol] + H+ [cytosol]
   Genes: k141_62_76

15. Arsenite transport via diffusion (extracellular to cytoplasm) (ASO3tex_1)
   Arsenite [cytosol] ⇌ Arsenite [extracellular space]

16. L-aspartate transport via ABC system (ASPabc), EC 3.6.3.21
   L-Aspartate [extracellular space] + ATP [cytosol] + H2O [cytosol] → ADP [cytosol] + L-Aspartate [cytosol] + H+ [cytosol] + Phosphate [cytosol]
   Genes: k141_16_53 or k141_22_16 or k141_30_4 or k141_57_19 or (k141_16_53 and k141_22_16)

17. L aspartate reversible transport via proton symport (ASPt2r)
   L-Aspartate [extracellular space] + H+ [extracellular space] → L-Aspartate [cytosol] + H+ [cytosol]
   Genes: k141_62_76

18. Beta Alanine transport in via proton symport (BALAt2r)
   Beta-Alanine [extracellular space] + H+ [extracellular space] → Beta-Alanine [cytosol] + H+ [cytosol]
   Genes: k141_62_38

19. Biotin ABC transporter (BTNt)
   ATP [cytosol] + Biotin [extracellular space] + H2O [cytosol] → ADP [cytosol] + Biotin [cytosol] + H+ [cytosol] + Phosphate [cytosol]
   Genes: k141_16_87

20. Benzaldehyde transport (BZALt)
   Benzaldehyde [cytosol] ⇌ Benzaldehyde [extracellular space]

21. Calcium efflux  via ABC system (CA2abc1), EC 3.6.3.8
   ATP [cytosol] + Calcium [cytosol] + H2O [cytosol] → ADP [cytosol] + Calcium [extracellular space] + H+ [cytosol] + Phosphate [cytosol]
   Genes: k141_2_1

22. Cadmium transport out via ABC system (CD2abc1), EC 3.6.3.3, 3.6.3.46
   ATP [cytosol] + Cadmium [cytosol] + H2O [cytosol] → ADP [cytosol] + Cadmium [extracellular space] + H+ [cytosol] + Phosphate [cytosol]
   Genes: k141_2_120

23. Cellobiose transport via ATP transporter (CELLBabc)
   ATP [cytosol] + Cellobiose [extracellular space] + H2O [cytosol] → ADP [cytosol] + Cellobiose [cytosol] + H+ [cytosol] + Phosphate [cytosol]
   Genes: k141_34_53 and k141_49_17 and k141_56_65

24. Choline transport via ABC system (CHLabc)
   ATP [cytosol] + Choline [extracellular space] + H2O [cytosol] → ADP [cytosol] + Choline [cytosol] + H+ [cytosol] + Phosphate [cytosol]
   Genes: k141_19_51 and k141_33_9 and k141_57_60

25. COAt
   CoA [extracellular space] ⇌ CoA [cytosol]

26. Cytosine transport in via proton symport (CSNt2)
   Cytosine [extracellular space] + H+ [extracellular space] → Cytosine [cytosol] + H+ [cytosol]
   Genes: k141_3_204 or k141_3_206

27. L-cysteine transport via ABC system (CYSabc), EC 3.6.3.21
   ATP [cytosol] + L-Cysteine [extracellular space] + H2O [cytosol] → ADP [cytosol] + L-Cysteine [cytosol] + H+ [cytosol] + Phosphate [cytosol]
   Genes: k141_16_53 or k141_22_16 or k141_30_4 or k141_57_19 or (k141_16_51 and k141_16_53)

28. D-alanine transport via proton symport (DALAt2r)
   D-Alanine [extracellular space] + H+ [extracellular space] → D-Alanine [cytosol] + H+ [cytosol]
   Genes: k141_57_17 or k141_57_21

29. Dextrin transport in via proton symport (DEXTRINt2)
   Dextrin [extracellular space] + H+ [extracellular space] → Dextrin [cytosol] + H+ [cytosol]

30. Dipeptide transport via ABC system  ala asp (DIPEPabc1)
   Ala L asp L [extracellular space] + ATP [cytosol] + H2O [cytosol] → ADP [cytosol] + Ala L asp L [cytosol] + H+ [cytosol] + Phosphate [cytosol]
   Genes: k141_34_101 and k141_34_55 and k141_34_56

31. Dipeptide transport via ABC system  gly glu (DIPEPabc10)
   ATP [cytosol] + Gly glu L [extracellular space] + H2O [cytosol] → ADP [cytosol] + Gly glu L [cytosol] + H+ [cytosol] + Phosphate [cytosol]
   Genes: k141_34_101 and k141_34_55 and k141_34_56

32. Dipeptide transport via ABC system  met ala (DIPEPabc12)
   ATP [cytosol] + H2O [cytosol] + Met L ala L C8H16N2O3S [extracellular space] → ADP [cytosol] + H+ [cytosol] + Met L ala L C8H16N2O3S [cytosol] + Phosphate [cytosol]
   Genes: k141_34_101 and k141_34_55 and k141_34_56

33. Dipeptide transport via ABC system  gly asp (DIPEPabc13)
   ATP [cytosol] + Gly asp L [extracellular space] + H2O [cytosol] → ADP [cytosol] + Gly asp L [cytosol] + H+ [cytosol] + Phosphate [cytosol]
   Genes: k141_34_101 and k141_34_55 and k141_34_56

34. Dipeptide transport via ABC system  gly pro L (DIPEPabc14)
   ATP [cytosol] + Gly pro L C7H12N2O3 [extracellular space] + H2O [cytosol] → ADP [cytosol] + Gly pro L C7H12N2O3 [cytosol] + H+ [cytosol] + Phosphate [cytosol]
   Genes: k141_34_101 and k141_34_55 and k141_34_56

35. Dipeptide transport via ABC system  cgly (DIPEPabc15)
   ATP [cytosol] + Cys Gly [extracellular space] + H2O [cytosol] → ADP [cytosol] + Cys Gly [cytosol] + H+ [cytosol] + Phosphate [cytosol]
   Genes: k141_34_101 and k141_34_55 and k141_34_56

36. Dipeptide transport via ABC system  ala glu (DIPEPabc3)
   Ala L glu L [extracellular space] + ATP [cytosol] + H2O [cytosol] → ADP [cytosol] + Ala L glu L [cytosol] + H+ [cytosol] + Phosphate [cytosol]
   Genes: k141_34_101 and k141_34_55 and k141_34_56

37. Dipeptide transport via ABC system  gly asn (DIPEPabc8)
   ATP [cytosol] + Gly asn L [extracellular space] + H2O [cytosol] → ADP [cytosol] + Gly asn L [cytosol] + H+ [cytosol] + Phosphate [cytosol]
   Genes: k141_34_101 and k141_34_55 and k141_34_56

38. 5-Deoxy-D-ribose transport by diffusion (DRIBtex_1)
   5'-deoxyribose [cytosol] → 5'-deoxyribose [extracellular space]

39. D-serine transport via proton symport (DSERt2)
   H+ [extracellular space] + D-Serine [extracellular space] → H+ [cytosol] + D-Serine [cytosol]
   Genes: k141_57_17 or k141_57_21

40. 1-deoxy-d-xyluose transport (DXYLUDtex)
   1-deoxy-D-xylulose [extracellular space] ⇌ 1-deoxy-D-xylulose [periplasm]

41. Iron (II) transport via ABC system (FE2abc)
   ATP [cytosol] + Fe2+ [extracellular space] + H2O [cytosol] → ADP [cytosol] + Fe2+ [cytosol] + H+ [cytosol] + Phosphate [cytosol]
   Genes: k141_37_39 or k141_56_76 or k141_62_65

42. Iron (III) transport via ABC system (FE3abc), EC 3.6.3.30
   ATP [cytosol] + Iron (Fe3+) [extracellular space] + H2O [cytosol] → ADP [cytosol] + Iron (Fe3+) [cytosol] + H+ [cytosol] + Phosphate [cytosol]
   Genes: k141_37_80 or k141_3_145 or k141_45_47 or k141_49_21 or k141_62_65

43. Ferric iron uptake, plasma membrane (FE3t)
   Iron (Fe3+) [extracellular space] ⇌ Iron (Fe3+) [cytosol]
   Genes: k141_47_5

44. Iron  III  dicitrate transport via ABC system (FEDCabc)
   ATP [cytosol] + 2 Citrate [extracellular space] + Iron (Fe3+) [extracellular space] + H2O [cytosol] → ADP [cytosol] + 2 Citrate [cytosol] + Iron (Fe3+) [cytosol] + H+ [cytosol] + Phosphate [cytosol]
   Genes: k141_16_63 or k141_37_39 or k141_45_36

45. D-fructose transport via PEP:Pyr PTS (FRUpts)
   D-Fructose [extracellular space] + Phosphoenolpyruvate [cytosol] → D-Fructose 1-phosphate [cytosol] + Pyruvate [cytosol]
   Genes: k141_3_11

46. D-fructose transport in via proton symport (periplasm) (FRUt3)
   D-Fructose [periplasm] + H+ [periplasm] → D-Fructose [cytosol] + H+ [cytosol]
   Genes: k141_13_17

47. Galactitol transport via PEP:Pyr PTS (GALTpts)
   Galactitol [extracellular space] + Phosphoenolpyruvate [cytosol] → Galactitol 1-phosphate [cytosol] + Pyruvate [cytosol]
   Genes: k141_3_11

48. D-galactose transport via ABC system (GALabc), EC 3.6.3.17
   ATP [cytosol] + D-Galactose [extracellular space] + H2O [cytosol] → ADP [cytosol] + D-Galactose [cytosol] + H+ [cytosol] + Phosphate [cytosol]
   Genes: k141_13_9 or k141_22_4

49. D galactose transport in via proton symport (GALt2)
   D-Galactose [extracellular space] + H+ [extracellular space] → D-Galactose [cytosol] + H+ [cytosol]
   Genes: k141_13_17 or k141_37_18

50. D-glucosamine transport via PEP:Pyr PTS (GAMpts)
   D-Glucosamine [extracellular space] + Phosphoenolpyruvate [cytosol] → D-Glucosamine 6-phosphate [cytosol] + Pyruvate [cytosol]
   Genes: k141_13_16 or k141_3_11

51. D-glucose transport via ABC system (GLCabc), EC 3.6.3.17
   ATP [cytosol] + D-Glucose [extracellular space] + H2O [cytosol] → ADP [cytosol] + D-Glucose [cytosol] + H+ [cytosol] + Phosphate [cytosol]
   Genes: k141_13_9 or (k141_2_6 and k141_34_121) or (k141_57_52 and k141_8_10) or (k141_2_6 and k141_34_120 and k141_34_121 and k141_3_238)

52. D-glucose transport via PEP:Pyr PTS (GLCpts)
   D-Glucose [extracellular space] + Phosphoenolpyruvate [cytosol] → D-Glucose 6-phosphate [cytosol] + Pyruvate [cytosol]
   Genes: k141_13_16 or k141_3_11 or (k141_13_16 and k141_3_11)

53. L-glutamine transport via ABC system (GLNabc), EC 3.6.3.21
   ATP [cytosol] + L-Glutamine [extracellular space] + H2O [cytosol] → ADP [cytosol] + L-Glutamine [cytosol] + H+ [cytosol] + Phosphate [cytosol]
   Genes: k141_16_53 or k141_22_16 or k141_30_4 or k141_37_176 or k141_57_19 or (k141_16_52 and k141_30_4) or (k141_22_15 and k141_37_176) or (k141_22_16 and k141_30_5) or (k141_16_50 and k141_16_51 and k141_16_52 and k141_16_53) or (k141_16_53 and k141_22_14 and k141_22_15 and k141_22_16)

54. Glucan transport via ATP transporter (GLUCAN2abc)
   ATP [cytosol] + Beta-1,3/1,4-glucan (Barley, n=6, Glc beta1->3,4 Glc) [extracellular space] + H2O [cytosol] → ADP [cytosol] + Beta-1,3/1,4-glucan (Barley, n=6, Glc beta1->3,4 Glc) [cytosol] + H+ [cytosol] + Phosphate [cytosol]

55. Glucan transport via ATP transporter (GLUCANabc)
   ATP [cytosol] + Beta-1,3/1,4-glucan (Barley, n=4, Glc beta1->3,4 Glc) [extracellular space] + H2O [cytosol] → ADP [cytosol] + Beta-1,3/1,4-glucan (Barley, n=4, Glc beta1->3,4 Glc) [cytosol] + H+ [cytosol] + Phosphate [cytosol]

56. L-glutamate transport via ABC system (GLUabc), EC 3.6.3.21
   ATP [cytosol] + L-Glutamate [extracellular space] + H2O [cytosol] → ADP [cytosol] + L-Glutamate [cytosol] + H+ [cytosol] + Phosphate [cytosol]
   Genes: k141_16_53 or k141_22_16 or k141_30_4 or k141_57_19 or (k141_16_53 and k141_22_16) or (k141_22_16 and k141_30_5)

57. L glutamate transport via proton symport  reversible (GLUt2r)
   L-Glutamate [extracellular space] + H+ [extracellular space] → L-Glutamate [cytosol] + H+ [cytosol]
   Genes: k141_62_76

58. Glycine betaine transport via ABC system (GLYBabc)
   ATP [cytosol] + Glycine betaine [extracellular space] + H2O [cytosol] → ADP [cytosol] + Glycine betaine [cytosol] + H+ [cytosol] + Phosphate [cytosol]
   Genes: k141_56_32 or (k141_19_51 and k141_33_9 and k141_57_60)

59. Sn-Glycerol 3-phosphate transport via ABC system (GLYC3Pabc), EC 3.6.3.20
   ATP [cytosol] + Glycerol 3-phosphate [extracellular space] + H2O [cytosol] → ADP [cytosol] + Glycerol 3-phosphate [cytosol] + H+ [cytosol] + Phosphate [cytosol]
   Genes: (k141_57_52 and k141_57_9) or (k141_2_6 and k141_57_52 and k141_57_9)

60. Glycine transport via ABC system (GLYabcpp)
   ATP [cytosol] + Glycine [periplasm] + H2O [cytosol] → ADP [cytosol] + Glycine [cytosol] + H+ [cytosol] + Phosphate [cytosol]
   Genes: (k141_16_52 and k141_22_14 and k141_22_16) or (k141_20_66 and k141_20_69 and k141_20_70 and k141_20_71 and k141_20_72)

61. Glutathione transport (GTHRDt2_1)
   ATP [cytosol] + Reduced glutathione [extracellular space] + H2O [cytosol] → ADP [cytosol] + Reduced glutathione [cytosol] + H+ [cytosol] + Phosphate [cytosol]
   Genes: k141_34_101 or (k141_16_51 and k141_16_53) or (k141_16_53 and k141_22_16) or (k141_34_101 and k141_34_54) or (k141_34_101 and k141_34_55) or (k141_34_101 and k141_34_54 and k141_34_55) or (k141_34_101 and k141_37_202 and k141_37_203)

62. H2s transport (diffusion) (H2St1)
   Hydrogen sulfide [cytosol] ⇌ Hydrogen sulfide [extracellular space]
   Genes: none (spontaneous)

63. Hydrogen transport (H2td)
   Hydrogen [cytosol] ⇌ Hydrogen [extracellular space]

64. Hexanesulfonate transport via ABC system (HEXSabc)
   ATP [cytosol] + H2O [cytosol] + Hexanesulfonate [extracellular space] → ADP [cytosol] + H+ [cytosol] + Hexanesulfonate [cytosol] + Phosphate [cytosol]
   Genes: k141_3_193

65. L-histidine transport via ABC system (HISabc), EC 3.6.3.21
   ATP [cytosol] + H2O [cytosol] + L-Histidine [extracellular space] → ADP [cytosol] + H+ [cytosol] + L-Histidine [cytosol] + Phosphate [cytosol]
   Genes: k141_16_53 or k141_22_16 or k141_30_4 or k141_57_19

66. L histidine reversible transport via proton symport (HISt2r)
   H+ [extracellular space] + L-Histidine [extracellular space] → H+ [cytosol] + L-Histidine [cytosol]
   Genes: k141_62_38

67. Hydroxymethl pyrimidine phosphate ABC transport (HMPPtr)
   4-Amino-5-hydroxymethyl-2-methylpyrimidine [extracellular space] + ATP [cytosol] + H2O [cytosol] → 4-Amino-5-hydroxymethyl-2-methylpyrimidine [cytosol] + ADP [cytosol] + H+ [cytosol] + Phosphate [cytosol]
   Genes: k141_37_112

68. Indoleacetaldehyde transport  extracellular (ID3ACALDt)
   Indole 3 acetaldehyde [cytosol] ⇌ Indole 3 acetaldehyde [extracellular space]

69. L-isoleucine transport via ABC system (ILEabc)
   ATP [cytosol] + H2O [cytosol] + L-Isoleucine [extracellular space] → ADP [cytosol] + H+ [cytosol] + L-Isoleucine [cytosol] + Phosphate [cytosol]
   Genes: k141_16_53 or k141_22_16 or k141_30_4 or k141_57_19 or (k141_20_69 and k141_20_70)

70. L isoleucine reversible transport via proton symport (ILEt2r)
   H+ [extracellular space] + L-Isoleucine [extracellular space] → H+ [cytosol] + L-Isoleucine [cytosol]
   Genes: k141_45_55 or k141_62_121 or (k141_45_55 and k141_45_56)

71. Myo-Inositol transport (transport mechanism unknown - evidence from biolog data) (INOST_Et)
   Myo-Inositol [extracellular space] ⇌ Myo-Inositol [cytosol]

72. Inositol transport in via ABC transport (INSTabc)
   ATP [cytosol] + H2O [cytosol] + Myo-Inositol [extracellular space] → ADP [cytosol] + H+ [cytosol] + Myo-Inositol [cytosol] + Phosphate [cytosol]
   Genes: k141_2_6

73. Inositol transport in via proton symport (INSTt2)
   H+ [extracellular space] + Myo-Inositol [extracellular space] → H+ [cytosol] + Myo-Inositol [cytosol]
   Genes: k141_13_17 or k141_34_63

74. Lactose transport via ABC system (import) (LCTSabc)
   ATP [cytosol] + H2O [cytosol] + Lactose [extracellular space] → ADP [cytosol] + H+ [cytosol] + Lactose [cytosol] + Phosphate [cytosol]
   Genes: (k141_37_213 and k141_57_9) or (k141_57_52 and k141_8_10)

75. Cysteate transport via ABC system (LCYSTabc)
   L-Cysteate [extracellular space] + ATP [cytosol] + H2O [cytosol] → L-Cysteate [cytosol] + ADP [cytosol] + H+ [cytosol] + Phosphate [cytosol]
   Genes: k141_3_193

76. L-leucine transport via ABC system (LEUabc)
   ATP [cytosol] + H2O [cytosol] + L-Leucine [extracellular space] → ADP [cytosol] + H+ [cytosol] + L-Leucine [cytosol] + Phosphate [cytosol]
   Genes: k141_16_53 or k141_22_16 or k141_30_4 or k141_57_19 or (k141_20_69 and k141_20_70)

77. L-leucine transport in via sodium symport (LEUt4rpp)
   L-Leucine [periplasm] + Sodium [periplasm] ⇌ L-Leucine [cytosol] + Sodium [cytosol]
   Genes: k141_62_121

78. L leucine reversible transport via proton symport (LEUt2r)
   H+ [extracellular space] + L-Leucine [extracellular space] → H+ [cytosol] + L-Leucine [cytosol]
   Genes: k141_37_192 or k141_45_55 or k141_62_121 or (k141_45_55 and k141_45_56)

79. Lipoate transport via proton symport (LIPOPBt)
   H+ [extracellular space] + Lipoate [extracellular space] → H+ [cytosol] + Lipoate [cytosol]
   Genes: k141_30_48

80. Laminoribiose transport via ABC-transporter (LMN2abc)
   ATP [cytosol] + H2O [cytosol] + Laminaribiose [extracellular space] → ADP [cytosol] + H+ [cytosol] + Laminaribiose [cytosol] + Phosphate [cytosol]
   Genes: k141_13_9

81. MALTHPabc
   ATP [cytosol] + H2O [cytosol] + Maltoheptaose [extracellular space] → ADP [cytosol] + H+ [cytosol] + Maltoheptaose [cytosol] + Phosphate [cytosol]
   Genes: k141_2_6 and k141_34_121

82. Maltohexaose transport via ABC system (MALTHXabc)
   ATP [cytosol] + H2O [cytosol] + Maltohexaose [extracellular space] → ADP [cytosol] + H+ [cytosol] + Maltohexaose [cytosol] + Phosphate [cytosol]
   Genes: k141_2_6 and k141_37_207 and k141_57_51 and k141_57_52

83. Maltotriose transport via ABC system (MALTTRabc), EC 3.6.3
   ATP [cytosol] + H2O [cytosol] + Maltotriose [extracellular space] → ADP [cytosol] + H+ [cytosol] + Maltotriose [cytosol] + Phosphate [cytosol]
   Genes: k141_13_9 or k141_57_52 or (k141_2_6 and k141_37_207 and k141_57_51 and k141_57_52)

84. Maltose transport via ABC system (MALTabc), EC 3.6.3.19
   ATP [cytosol] + H2O [cytosol] + Maltose [extracellular space] → ADP [cytosol] + H+ [cytosol] + Maltose [cytosol] + Phosphate [cytosol]
   Genes: k141_13_9 or k141_2_6 or k141_57_52 or (k141_2_6 and k141_34_121) or (k141_34_121 and k141_57_52) or (k141_57_51 and k141_57_52) or (k141_57_52 and k141_8_10) or (k141_8_10 and k141_8_11) or (k141_37_207 and k141_57_51 and k141_57_52) or (k141_2_6 and k141_34_120 and k141_34_121 and k141_3_238)

85. Maltose transport via PEP:Pyr PTS (MALTpts)
   Maltose [extracellular space] + Phosphoenolpyruvate [cytosol] → Maltose 6'-phosphate [cytosol] + Pyruvate [cytosol]
   Genes: k141_13_16 or k141_3_11

86. D-Malate transport (transport mechanism unknown - evidence from biolog data) (MAL_D_Et)
   D-Malate [extracellular space] ⇌ D-Malate [cytosol]

87. Mannobiose transport via ABC transporter (MANBabc)
   ATP [cytosol] + H2O [cytosol] + Mannobiose (beta-1,4) [extracellular space] → ADP [cytosol] + H+ [cytosol] + Mannobiose (beta-1,4) [cytosol] + Phosphate [cytosol]
   Genes: k141_34_53 and k141_49_17 and k141_56_65

88. Mannotriose transport via ABC transporter (MANTRabc)
   ATP [cytosol] + H2O [cytosol] + Mannotriose (beta-1,4) [extracellular space] → ADP [cytosol] + H+ [cytosol] + Mannotriose (beta-1,4) [cytosol] + Phosphate [cytosol]
   Genes: k141_34_53 and k141_49_17 and k141_56_65

89. D-mannose transport via PEP:Pyr PTS (MANpts)
   D-Mannose [extracellular space] + Phosphoenolpyruvate [cytosol] → D-Mannose 6-phosphate [cytosol] + Pyruvate [cytosol]
   Genes: k141_3_11

90. Melibiose transport via ABC system (import) (MELIBabc)
   ATP [cytosol] + H2O [cytosol] + Melibiose [extracellular space] → ADP [cytosol] + H+ [cytosol] + Melibiose [cytosol] + Phosphate [cytosol]
   Genes: k141_13_9

91. D-methionine transport via ABC system (METDabc)
   ATP [cytosol] + H2O [cytosol] + D-Methionine [extracellular space] → ADP [cytosol] + H+ [cytosol] + D-Methionine [cytosol] + Phosphate [cytosol]
   Genes: k141_33_8 or (k141_33_8 and k141_33_9) or (k141_33_8 and k141_3_179) or (k141_16_53 and k141_22_16 and k141_30_5) or (k141_33_7 and k141_33_8 and k141_33_9)

92. L-Methionine S-oxide transport via ABC system (METSOX1abc)
   ATP [cytosol] + H2O [cytosol] + L-Methionine Sulfoxide [extracellular space] → ADP [cytosol] + H+ [cytosol] + L-Methionine Sulfoxide [cytosol] + Phosphate [cytosol]
   Genes: k141_33_9 or (k141_33_7 and k141_33_9)

93. L-Methionine R-oxide transport via ABC system (METSOX2abc)
   ATP [cytosol] + H2O [cytosol] + L-methionine-R-sulfoxide [extracellular space] → ADP [cytosol] + H+ [cytosol] + L-methionine-R-sulfoxide [cytosol] + Phosphate [cytosol]
   Genes: k141_33_9 or (k141_33_7 and k141_33_9)

94. L methionine R oxide transport via ABC system (METSRabc)
   ATP [cytosol] + H2O [cytosol] + L methionine R oxide [extracellular space] → ADP [cytosol] + H+ [cytosol] + L methionine R oxide [cytosol] + Phosphate [cytosol]
   Genes: k141_33_8 or (k141_16_53 and k141_22_16 and k141_30_5)

95. L methionine S oxide transport via ABC system (METSabc)
   ATP [cytosol] + H2O [cytosol] + L Methionine S oxide [extracellular space] → ADP [cytosol] + H+ [cytosol] + L Methionine S oxide [cytosol] + Phosphate [cytosol]
   Genes: k141_33_8 or (k141_16_53 and k141_22_16 and k141_30_5)

96. L-methionine transport via ABC system (METabc)
   ATP [cytosol] + H2O [cytosol] + L-Methionine [extracellular space] → ADP [cytosol] + H+ [cytosol] + L-Methionine [cytosol] + Phosphate [cytosol]
   Genes: k141_16_53 or k141_22_16 or k141_30_4 or k141_33_8 or k141_33_9 or k141_57_19 or (k141_33_8 and k141_33_9) or (k141_16_53 and k141_22_16 and k141_30_5) or (k141_33_7 and k141_33_8 and k141_33_9)

97. Mannitol transport via PEP:Pyr PTS (MNLpts)
   D-Mannitol [extracellular space] + Phosphoenolpyruvate [cytosol] → D-Mannitol 1-phosphate [cytosol] + Pyruvate [cytosol]
   Genes: k141_3_11

98. Methanesulfonate transport via ABC system (MSO3abc)
   ATP [cytosol] + H2O [cytosol] + Methanesulfonate [extracellular space] → ADP [cytosol] + H+ [cytosol] + Methanesulfonate [cytosol] + Phosphate [cytosol]
   Genes: k141_3_193

99. Nickel transport via ABC system (NIabc), EC 3.6.3.24
   ATP [cytosol] + H2O [cytosol] + Nickel [extracellular space] → ADP [cytosol] + H+ [cytosol] + Nickel [cytosol] + Phosphate [cytosol]
   Genes: k141_33_8 or k141_34_103 or (k141_34_103 and k141_34_54 and k141_37_200)

100. OXAt_1
   Oxalate [extracellular space] ⇌ Oxalate [cytosol]

101. L phenylalanine reversible transport via proton symport (PHEt2r)
   H+ [extracellular space] + L-Phenylalanine [extracellular space] → H+ [cytosol] + L-Phenylalanine [cytosol]
   Genes: k141_57_21 or (k141_39_38 and k141_57_17)

102. Phosphate transport via ABC system (PIabc), EC 3.6.3.27
   ATP [cytosol] + H2O [cytosol] + Phosphate [extracellular space] → ADP [cytosol] + H+ [cytosol] + 2 Phosphate [cytosol]
   Genes: k141_3_178 or k141_3_179 or k141_3_180 or (k141_3_178 and k141_3_180) or (k141_3_179 and k141_3_180) or (k141_3_177 and k141_3_179 and k141_3_180) or (k141_3_178 and k141_3_179 and k141_3_180) or (k141_3_177 and k141_3_178 and k141_3_179 and k141_3_180)

103. Propanoyl phosphate transport (transport mechanism unknown - evidence from biolog data) (PPAP_Et)
   Propanoyl phosphate [extracellular space] ⇌ Propanoyl phosphate [cytosol]

104. Diphosphate transport in via ABC system (PPIabc)
   ATP [cytosol] + H2O [cytosol] + Diphosphate [extracellular space] → ADP [cytosol] + H+ [cytosol] + Phosphate [cytosol] + Diphosphate [cytosol]
   Genes: k141_3_180

105. Diphosphate transporter, (PPItex)
   H+ [extracellular space] + Diphosphate [extracellular space] → H+ [cytosol] + Diphosphate [cytosol]
   Genes: k141_56_27

106. Tripeptide Opp3 transport (PROHISGLUtr)
   ATP [cytosol] + H2O [cytosol] + Proline-histidine-glutamine tripeptide [extracellular space] → ADP [cytosol] + H+ [cytosol] + Phosphate [cytosol] + Proline-histidine-glutamine tripeptide [cytosol]
   Genes: k141_34_101 and k141_34_53 and k141_34_55

107. L-proline transport via ABC system (PROabc)
   ATP [cytosol] + H2O [cytosol] + L-Proline [extracellular space] → ADP [cytosol] + H+ [cytosol] + Phosphate [cytosol] + L-Proline [cytosol]
   Genes: k141_16_53 or k141_22_16 or k141_30_4 or k141_56_32 or k141_57_19

108. Putrescine transport via ABC system (PTRCabc), EC 3.6.3.31
   ATP [cytosol] + H2O [cytosol] + Putrescine [extracellular space] → ADP [cytosol] + H+ [cytosol] + Phosphate [cytosol] + Putrescine [cytosol]
   Genes: k141_19_55 or k141_3_145 or k141_3_233

109. Agmatine/putrescine antiporter (periplasm) (AGMPTRCtpp)
   Agmatine [periplasm] + Putrescine [cytosol] ⇌ Agmatine [cytosol] + Putrescine [periplasm]
   Genes: k141_57_17

110. Riboflavin transport in via proton symport (RIBFLVt2)
   H+ [extracellular space] + Riboflavin C17H20N4O6 [extracellular space] → H+ [cytosol] + Riboflavin C17H20N4O6 [cytosol]
   Genes: k141_16_87

111. L-Rhamnose transport (transport mechanism unknown - evidence from biolog data) (RMN_Et)
   L-Rhamnose [extracellular space] ⇌ L-Rhamnose [cytosol]

112. L-rhamnose transport (ATP-dependent) (RMNabc)
   ATP [cytosol] + H2O [cytosol] + L-Rhamnose [extracellular space] → ADP [cytosol] + H+ [cytosol] + Phosphate [cytosol] + L-Rhamnose [cytosol]
   Genes: k141_34_101 and k141_34_104 and k141_34_53

113. Tripeptide transport (SERGLUGLNtr)
   ATP [cytosol] + H2O [cytosol] + Serine-glutamine-glycine tripeptide [extracellular space] → ADP [cytosol] + H+ [cytosol] + Phosphate [cytosol] + Serine-glutamine-glycine tripeptide [cytosol]
   Genes: k141_34_101 and k141_34_53 and k141_34_55

114. L-serine transport via ABC system (periplasm) (SERabcpp)
   ATP [cytosol] + H2O [cytosol] + L-Serine [periplasm] → ADP [cytosol] + H+ [cytosol] + Phosphate [cytosol] + L-Serine [cytosol]
   Genes: k141_20_66 and k141_20_69 and k141_20_70 and k141_20_71 and k141_20_72

115. L serine reversible transport via proton symport (SERt2r)
   H+ [extracellular space] + L-Serine [extracellular space] → H+ [cytosol] + L-Serine [cytosol]
   Genes: k141_57_17 or k141_57_21 or k141_62_76

116. SKMt2
   H+ [extracellular space] + Shikimate [extracellular space] → H+ [cytosol] + Shikimate [cytosol]
   Genes: k141_20_62

117. Siderophore Mediated Iron Acquisition: Staphyloferrin A transport via ABC (SMIA1abc)
   ATP [cytosol] + H2O [cytosol] + Iron bound extracellular staphyloferrin B [extracellular space] → ADP [cytosol] + Fe2+ [cytosol] + H+ [cytosol] + Phosphate [cytosol] + Staphyloferrin B [cytosol]
   Genes: k141_37_39

118. STFRNBt
   Staphyloferrin B [cytosol] → Staphyloferrin B [extracellular space]

119. Siderophore Mediated Iron Acquisition: Staphyloferrin B transport via ABC (SMIA2abc)
   ATP [cytosol] + H2O [cytosol] + Iron bound extracellular staphyloferrin A [extracellular space] → ADP [cytosol] + Fe2+ [cytosol] + H+ [cytosol] + Phosphate [cytosol] + Staphyloferrin A [cytosol]
   Genes: k141_37_39

120. Siderophore Mediated Iron Acquisition: Staphyloferrin A export (SMIA1Eabc)
   ATP [cytosol] + H2O [cytosol] + Staphyloferrin A [cytosol] → ADP [cytosol] + H+ [cytosol] + Phosphate [cytosol] + Staphyloferrin A [extracellular space]
   Genes: k141_37_39

121. Spermidine transport via ABC system (SPMDabc), EC 3.6.3.31
   ATP [cytosol] + H2O [cytosol] + Spermidine [extracellular space] → ADP [cytosol] + H+ [cytosol] + Phosphate [cytosol] + Spermidine [cytosol]
   Genes: k141_19_55 or k141_3_145 or k141_3_233

122. Sucrose ABC transporter (periplasm) (SUCRabcpp_syn)
   ATP [cytosol] + H2O [cytosol] + Sucrose [periplasm] → ADP [cytosol] + H+ [cytosol] + Phosphate [cytosol] + Sucrose [cytosol]
   Genes: k141_2_6 and k141_34_121 and k141_8_19

123. Sucrose transport via PEP:Pyr PTS (SUCpts)
   Phosphoenolpyruvate [cytosol] + Sucrose [extracellular space] → Pyruvate [cytosol] + Sucrose 6-phosphate [cytosol]
   Genes: k141_13_16 or k141_3_11 or (k141_13_16 and k141_3_11)

124. Sulfate transport via ABC system (SULabc), EC 3.6.3.25
   ATP [cytosol] + H2O [cytosol] + Sulfate [extracellular space] → ADP [cytosol] + H+ [cytosol] + Phosphate [cytosol] + Sulfate [cytosol]
   Genes: k141_37_176 or k141_3_145

125. Sulfur diffusion (St)
   Sulfur [extracellular space] ⇌ Sulfur [cytosol]
   Genes: none (spontaneous)

126. Tartrate/succinate antiporter (TARTRt7)
   Succinate [cytosol] + L-tartrate [extracellular space] ⇌ Succinate [extracellular space] + L-tartrate [cytosol]

127. Taurine transport via ABC system (TAURabc), EC 3.6.3.36
   ATP [cytosol] + H2O [cytosol] + Taurine [extracellular space] → ADP [cytosol] + H+ [cytosol] + Phosphate [cytosol] + Taurine [cytosol]
   Genes: k141_19_51 or k141_3_193

128. Thiamine transport via ABC system (THMabc)
   ATP [cytosol] + H2O [cytosol] + Thiamin [extracellular space] → ADP [cytosol] + H+ [cytosol] + Phosphate [cytosol] + Thiamin [cytosol]
   Genes: k141_37_112

129. L threonine reversible transport via proton symport (THRt2r)
   H+ [extracellular space] + L-Threonine [extracellular space] → H+ [cytosol] + L-Threonine [cytosol]
   Genes: k141_57_21

130. Trehalose  transport via ABC system (TREabc)
   ATP [cytosol] + H2O [cytosol] + Trehalose [extracellular space] → ADP [cytosol] + H+ [cytosol] + Phosphate [cytosol] + Trehalose [cytosol]
   Genes: k141_57_52 or (k141_2_6 and k141_34_121)

131. Trehalose transport via PEP:Pyr PTS (TREpts), EC 2.7.1.69
   Phosphoenolpyruvate [cytosol] + Trehalose [extracellular space] → Pyruvate [cytosol] + Alpha,alpha'-Trehalose 6-phosphate [cytosol]
   Genes: k141_3_11

132. L tryptophan reversible transport via proton symport (TRPt2r)
   H+ [extracellular space] + L-Tryptophan [extracellular space] → H+ [cytosol] + L-Tryptophan [cytosol]
   Genes: k141_57_17 or k141_57_21

133. Thiosulfate transport via ABC system (TSULabc), EC 3.6.3.25
   ATP [cytosol] + H2O [cytosol] + Thiosulfate [extracellular space] → ADP [cytosol] + H+ [cytosol] + Phosphate [cytosol] + Thiosulfate [cytosol]
   Genes: k141_37_176

134. L tyrosine reversible transport via proton symport (TYRt2r)
   H+ [extracellular space] + L-Tyrosine [extracellular space] → H+ [cytosol] + L-Tyrosine [cytosol]
   Genes: k141_57_17 or k141_57_21

135. Urate permease (URATEt_1)
   H+ [extracellular space] + Urate [extracellular space] → H+ [cytosol] + Urate [cytosol]
   Genes: k141_56_42

136. Uracil transport in via proton symport (URAt2)
   H+ [extracellular space] + Uracil [extracellular space] → H+ [cytosol] + Uracil [cytosol]
   Genes: k141_56_21

137. L-valine transport via ABC system (VALabc)
   ATP [cytosol] + H2O [cytosol] + L-Valine [extracellular space] → ADP [cytosol] + H+ [cytosol] + Phosphate [cytosol] + L-Valine [cytosol]
   Genes: k141_16_53 or k141_22_16 or k141_30_4 or k141_57_19 or (k141_20_69 and k141_20_70)

138. L valine reversible transport via proton symport (VALt2r)
   H+ [extracellular space] + L-Valine [extracellular space] → H+ [cytosol] + L-Valine [cytosol]
   Genes: k141_37_192 or k141_45_55 or k141_62_121 or (k141_45_55 and k141_45_56)

139. Xanthine transport in via proton symport (XANt2)
   H+ [extracellular space] + Xanthine [extracellular space] → H+ [cytosol] + Xanthine [cytosol]
   Genes: k141_56_42

140. Xylotriose ABC transport (XYL3abc)
   ATP [cytosol] + H2O [cytosol] + Xylotriose [extracellular space] → ADP [cytosol] + H+ [cytosol] + Phosphate [cytosol] + Xylotriose [cytosol]
   Genes: k141_56_47

141. Oligo-xylan ABC transport (XYLANabc)
   ATP [cytosol] + H2O [cytosol] + Xylan (4 backbone units, 1 glcur side chain) [extracellular space] → ADP [cytosol] + H+ [cytosol] + Phosphate [cytosol] + Xylan (4 backbone units, 1 glcur side chain) [cytosol]
   Genes: k141_56_47 or (k141_34_101 and k141_34_53 and k141_49_17)

142. Xylobiose ABC transport (XYLBabc)
   ATP [cytosol] + H2O [cytosol] + Xylobiose [extracellular space] → ADP [cytosol] + H+ [cytosol] + Phosphate [cytosol] + Xylobiose [cytosol]
   Genes: k141_56_47

143. D-xylose transport via ABC system (XYLabc)
   ATP [cytosol] + H2O [cytosol] + D-Xylose [extracellular space] → ADP [cytosol] + H+ [cytosol] + Phosphate [cytosol] + D-Xylose [cytosol]
   Genes: k141_56_47 or (k141_22_3 and k141_45_30) or (k141_34_101 and k141_34_53 and k141_49_17)

144. D-xylose transport in via proton symport (XYLt2)
   H+ [extracellular space] + D-Xylose [extracellular space] → H+ [cytosol] + D-Xylose [cytosol]
   Genes: k141_13_17 or k141_57_51

145. Facilitated diffusion (r0963)
   Folate [extracellular space] → Folate [cytosol]
   Genes: k141_16_87

146. Acetoin transport via ABC system (ACTNabc)
   R Acetoin [extracellular space] + ATP [cytosol] + H2O [cytosol] → R Acetoin [cytosol] + ADP [cytosol] + H+ [cytosol] + Phosphate [cytosol]
   Genes: k141_33_33 or (k141_37_174 and k141_37_176 and k141_37_80)

147. Acetoin efflux  via ABC system (ACTNabc1)
   R Acetoin [cytosol] + ATP [cytosol] + H2O [cytosol] → R Acetoin [extracellular space] + ADP [cytosol] + H+ [cytosol] + Phosphate [cytosol]
   Genes: k141_37_174 and k141_37_176 and k141_37_80

148. Cadminum transport out via antiport (CD2t4)
   Cadmium [cytosol] + H+ [extracellular space] + Potassium [extracellular space] → Cadmium [extracellular space] + H+ [cytosol] + Potassium [cytosol]
   Genes: k141_34_143

149. Potassium transport via uniport (facilitated diffusion) (Kt1)
   Potassium [extracellular space] ⇌ Potassium [cytosol]
   Genes: k141_2_15

150. Ammonium transport out via K+ antiport (NH4t4)
   Potassium [cytosol] + Ammonium [extracellular space] → Potassium [extracellular space] + Ammonium [cytosol]
   Genes: k141_47_24

151. Zinc transport out via antiport (ZN2t4)
   H+ [extracellular space] + Potassium [extracellular space] + Zinc [cytosol] → H+ [cytosol] + Potassium [cytosol] + Zinc [extracellular space]
   Genes: k141_34_143

152. Zinc transport via ABC system (ZNabc), EC 3.6.3.5
   ATP [cytosol] + H2O [cytosol] + Zinc [extracellular space] → ADP [cytosol] + H+ [cytosol] + Phosphate [cytosol] + Zinc [cytosol]
   Genes: k141_19_51 or k141_19_55 or k141_37_40 or k141_37_80 or k141_3_13 or k141_49_21

153. Cobalt (Co+2) transport via diffusion (extracellular to cytoplasm) (COBALTt5)
   Co2+ [cytosol] ⇌ Co2+ [extracellular space]
   Genes: k141_21_26

154. Cobalt transport via ABC system (COabc)
   ATP [cytosol] + Co2+ [extracellular space] + H2O [cytosol] → ADP [cytosol] + Co2+ [cytosol] + H+ [cytosol] + Phosphate [cytosol]
   Genes: k141_16_87 or k141_19_55 or k141_37_112

155. Copper transport via ABC system (Cuabc), EC 3.6.3.4
   ATP [cytosol] + Copper [extracellular space] + H2O [cytosol] → ADP [cytosol] + Copper [cytosol] + H+ [cytosol] + Phosphate [cytosol]
   Genes: k141_3_13

156. Copper export via ATPase (Cut1), EC 3.6.3.4
   ATP [cytosol] + Copper [cytosol] + H2O [cytosol] → ADP [cytosol] + Copper [extracellular space] + H+ [cytosol] + Phosphate [cytosol]
   Genes: k141_3_13

157. Magnesium transport via ABC system (MG2abc), EC 3.6.3.2
   ATP [cytosol] + H2O [cytosol] + Magnesium [extracellular space] → ADP [cytosol] + H+ [cytosol] + Magnesium [cytosol] + Phosphate [cytosol]
   Genes: k141_21_26

158. Magnesium transport in/out via permease (no H+) (MGt5)
   Magnesium [cytosol] ⇌ Magnesium [extracellular space]
   Genes: k141_21_26

159. Manganese transport via ABC system (MNabc), EC 3.6.3.35
   ATP [cytosol] + H2O [cytosol] + Manganese [extracellular space] → ADP [cytosol] + H+ [cytosol] + Manganese [cytosol] + Phosphate [cytosol]
   Genes: k141_19_63 or k141_37_40 or k141_37_80

160. T0034b (MNabc_rev), EC 3.6.3.35
   ATP [cytosol] + H2O [cytosol] + Manganese [cytosol] → ADP [cytosol] + H+ [cytosol] + Manganese [extracellular space] + Phosphate [cytosol]
   Genes: k141_37_40

161. Manganese transport in via proton symport (MNt2)
   H+ [extracellular space] + Manganese [extracellular space] → H+ [cytosol] + Manganese [cytosol]
   Genes: k141_3_247

162. Mn2t
   2 H+ [extracellular space] + Manganese [cytosol] → 2 H+ [cytosol] + Manganese [extracellular space]
   Genes: k141_3_247

163. Molybdate transport via ABC system (MOBDabc), EC 3.6.3.29
   ATP [cytosol] + H2O [cytosol] + Molybdate [extracellular space] → ADP [cytosol] + H+ [cytosol] + Molybdate [cytosol] + Phosphate [cytosol]
   Genes: k141_16_81

164. T06232b (MOBDabc_rev), EC 3.6.3.29
   ATP [cytosol] + H2O [cytosol] + Molybdate [cytosol] → ADP [cytosol] + H+ [cytosol] + Molybdate [extracellular space] + Phosphate [cytosol]
   Genes: k141_16_81

165. D-ribose transport via ABC system (RIBabc), EC 3.6.3.17
   ATP [cytosol] + H2O [cytosol] + D-Ribose [extracellular space] → ADP [cytosol] + H+ [cytosol] + Phosphate [cytosol] + D-Ribose [cytosol]
   Genes: (k141_22_1 and k141_45_31) or (k141_22_2 and k141_45_31) or (k141_2_6 and k141_34_121) or (k141_57_52 and k141_8_10) or (k141_22_1 and k141_22_3 and k141_22_4) or (k141_22_1 and k141_22_4 and k141_45_31) or (k141_22_2 and k141_22_4 and k141_45_31) or (k141_2_6 and k141_34_120 and k141_34_121 and k141_3_238)

166. D ribose transport out via ABC system (RIBabc1)
   ATP [cytosol] + H2O [cytosol] + D-Ribose [cytosol] → ADP [cytosol] + H+ [cytosol] + Phosphate [cytosol] + D-Ribose [extracellular space]
   Genes: k141_22_1 and k141_22_4 and k141_45_31

Genes: k141_13_16, k141_3_11, k141_33_33, k141_37_174, k141_37_176, k141_37_80, k141_57_17, k141_16_53, k141_22_16, k141_30_4, k141_57_19, k141_20_69, k141_20_70, k141_3_238, k141_34_120, k141_37_207, k141_57_51, k141_13_17, k141_62_76, k141_62_38, k141_16_87, k141_2_1, k141_2_120, k141_34_143, k141_34_53, k141_49_17, k141_56_65, k141_19_51, k141_33_9, k141_57_60, k141_21_26, k141_19_55, k141_37_112, k141_3_204, k141_3_206, k141_16_51, k141_3_13, k141_57_21, k141_34_101, k141_34_55, k141_34_56, k141_37_39, k141_56_76, k141_62_65, k141_3_145, k141_45_47, k141_49_21, k141_47_5, k141_16_63, k141_45_36, k141_13_9, k141_22_4, k141_37_18, k141_2_6, k141_34_121, k141_57_52, k141_8_10, k141_16_52, k141_22_15, k141_30_5, k141_16_50, k141_22_14, k141_56_32, k141_57_9, k141_20_66, k141_20_71, k141_20_72, k141_34_54, k141_37_202, k141_37_203, k141_3_193, k141_45_55, k141_62_121, k141_45_56, k141_34_63, k141_2_15, k141_37_213, k141_37_192, k141_30_48, k141_8_11, k141_33_8, k141_3_179, k141_33_7, k141_19_63, k141_37_40, k141_3_247, k141_16_81, k141_47_24, k141_34_103, k141_37_200, k141_39_38, k141_3_178, k141_3_180, k141_3_177, k141_56_27, k141_3_233, k141_22_1, k141_45_31, k141_22_2, k141_22_3, k141_34_104, k141_20_62, k141_8_19, k141_56_42, k141_56_21, k141_56_47, k141_45_30